A KEGG organism pathway
Organism: Salmonella enterica subsp. enterica serovar Typhimurium LT2 (Prokaryotes > Bacteria > Enterobacteria > Salmonella)
Projected from a reference pathway through KEGG orthologs, so not all of it need apply to this organism.

Genes:
mutS (STM2909): DNA mismatch repair protein MutS [K03555]
mutL (STM4359): DNA mismatch repair protein MutL [K03572]
mutH (STM3005): DNA mismatch repair endonuclease MutH [K03573]
uvrD (STM3951): DNA helicase II [K03657; EC 5.6.2.4]
sbcB (STM2067): exodeoxyribonuclease I [K01141; EC 3.1.11.1]
xseA (STM2512): exodeoxyribonuclease VII large subunit [K03601; EC 3.1.11.6]
xseB (STM0424): exodeoxyribonuclease VII small subunit [K03602; EC 3.1.11.6]
exoX (STM1878): exodeoxyribonuclease X [K10857; EC 3.1.11.-]
recJ (STM3042): single-stranded-DNA-specific exonuclease RecJ [K07462; EC 3.1.-.-]
ssbB (PSLT066): single-strand binding protein [K03111]
ssb (STM4256): ssDNA-binding protein [K03111]
dnaE (STM0231): DNA polymerase III subunit alpha [K02337; EC 2.7.7.7]
dnaN (STM3837): DNA polymerase III subunit beta [K02338; EC 2.7.7.7]
dnaX (STM0484): DNA polymerase III subunit gamma/tau [K02343; EC 2.7.7.7]
holA (STM0646): DNA polymerase III subunit delta [K02340; EC 2.7.7.7]
holB (STM1201): DNA polymerase III subunit delta' [K02341; EC 2.7.7.7]
dnaQ (STM0264): DNA polymerase III, epsilon subunit [K02342; EC 2.7.7.7]
holE (STM1876): DNA polymerase III subunit theta [K02345; EC 2.7.7.7]
PSLT064: putative inner membrane protein [K02345; EC 2.7.7.7]
holC (STM4476): DNA polymerase III, chi subunit [K02339; EC 2.7.7.7]
holD (STM4557): DNA polymerase III subunit psi [K02344; EC 2.7.7.7]
lig (STM2427): DNA ligase (NAD(+)) LigA [K01972; EC 6.5.1.2]
yicF (STM3739): DNA ligase [K01972; EC 6.5.1.2]
STM2730: Fels-2 prophage protein [K06223; EC 2.1.1.72]
dam (STM3484): DNA adenine methylase [K06223; EC 2.1.1.72]

The pathway described above: Mismatch repair - Salmonella enterica subsp. enterica serovar Typhimurium LT2
KEGG pathway stm03430
Class: Genetic Information Processing > Replication and repair
